A KEGG organism pathway
Organism: Geothrix sp. L227-G1 (Prokaryotes > Bacteria > Acidobacteriota > Geothrix)
Derived from the reference map by orthology, which does not show that the pathway is active here.
Only part of this genome's gene assignments is listed here.

Reaction sequence 1 (genes listed for only part of it):
1. D-Glucose 1-phosphate => dTDP-glucose. Reaction R02328.
2. dTDP-glucose => dTDP-4-oxo-6-deoxy-D-glucose. dTDP-glucose <=> dTDP-4-oxo-6-deoxy-D-glucose + H2O (R06513, EC 4.2.1.46). Catalysed by dTDP-glucose 4,6-dehydratase: rfbB (QOZ81_002940).
3. dTDP-4-oxo-6-deoxy-D-glucose => dTDP-4-dehydro-beta-L-rhamnose. Reaction R06514.
4. dTDP-4-dehydro-beta-L-rhamnose => dTDP-L-rhamnose. dTDP-L-rhamnose + NADP+ <=> dTDP-4-dehydro-beta-L-rhamnose + NADPH + H+ (R02777, EC 1.1.1.133). Catalysed by dTDP-4-dehydrorhamnose reductase: rfbD (QOZ81_002941).

Further reactions:
1D-myo-Inositol 3-phosphate => myo-Inositol. 1D-myo-Inositol 3-phosphate + H2O <=> myo-Inositol + Orthophosphate (R01187, EC 3.1.3.25). Catalysed by myo-inositol-1(or 4)-monophosphatase: QOZ81_001061.

Name of this pathway: Streptomycin biosynthesis - Geothrix sp. L227-G1
KEGG pathway get00521
Class: Metabolism > Biosynthesis of other secondary metabolites

Streptomycin is an aminocyclitol-aminoglycoside antibiotic produced by Streptomyces griseus. Streptomycin consists of aminocyclitol (streptidine), 6-deoxyhexose (streptose), and N-methyl-L-glucosamine moieties, which are formed by independent biosynthetic pathways. All of the moieties are derived from D-glucose. The streptidine moiety is synthesized via myo-inositol, which is then oxidized at C-1 and transaminated to give scyllo-inosamine. After phosphorylation, the compound is transamidinated by arginine. The same procedure is repeated at the C-3 position. The streptose moiety is made from D-glucose via a dTDP-glucose pathway. The exact biosynthetic route for the N-methyl-L-glucosamine moiety is unknown, though the biosynthetic gene cluster have been proposed.

Modules complete in this genome:
dTDP-L-Rha biosynthesis, Glc-1P => dTDP-L-Rha (M00793)
